One subsystem of Path2Models BMID000000141536, a genome-scale metabolic model of Thermoanaerobacter mathranii (strain DSM 11426 / CIP 108742 / A3): 6 reactions and 3 genes.
The model assigns no subsystems; reactions are grouped by the KEGG pathway of their KEGG reaction, so a group may be only a fragment of its pathway. Arrows are two-way because the pipeline did not curate directions.

1. R07771, EC 2.7.7.63
   AMP + a [lipoyl-carrier protein] N6-lipoyl-L-lysine ⇌ lipoyl-AMP(1-) + apoprotein  (intracellular)
   Genes: Tmath_0336
   KEGG R07771

2. ATP:lipoate adenylyltransferase, EC 2.7.7.63
   H(+) + lipoate + ATP ⇌ diphosphate(3-) + lipoyl-AMP(1-)  (intracellular)
   Genes: Tmath_0336
   KEGG R07770

3. lipoyl-[acp]:protein N6-lipoyltransferase, EC 2.3.1.181
   holo-[acyl-carrier protein] + a [lipoyl-carrier protein] N6-lipoyl-L-lysine ⇌ Lipoyl-[acp] + apoprotein  (intracellular)
   Genes: Tmath_1494
   KEGG R07769

4. octanoyl-[acp]:sulfur sulfurtransferase, EC 2.8.1.8
   2 5'-deoxyadenosine + 2 L-methionine zwitterion + Lipoyl-[acp] ⇌ 2 S-adenosyl-L-methionine + 2 a sulfur acceptor + octanoyl-[acyl-carrier protein]  (intracellular)
   Genes: Tmath_1493
   KEGG R07768

5. protein N6-(octanoyl)lysine:sulfur sulfurtransferase, EC 2.8.1.8
   2 5'-deoxyadenosine + 2 L-methionine zwitterion + a [lipoyl-carrier protein] N6-lipoyl-L-lysine ⇌ 2 S-adenosyl-L-methionine + Protein N6-(octanoyl)lysine + 2 a sulfur acceptor  (intracellular)
   Genes: Tmath_1493
   KEGG R07767

6. octanoyl-[acp]:protein N6-octanoyltransferase, EC 2.3.1.181
   apoprotein + octanoyl-[acyl-carrier protein] ⇌ Protein N6-(octanoyl)lysine + holo-[acyl-carrier protein]  (intracellular)
   Genes: Tmath_1494
   KEGG R07766

Subsystem: Lipoic acid metabolism